AGORA2 Desulfitobacterium hafniense Y51: NAD metabolism
Organism: Desulfitobacterium hafniense Y51
11 reactions and 9 genes.

- ATP + Nicotinamide adenine dinucleotide -> ADP + proton + Nicotinamide adenine dinucleotide phosphate in the cytosol. NAD Kinase (EC 2.7.1.23), encoded by DSY_RS12615.
- dTTP + Nicotinamide adenine dinucleotide -> dTDP + proton + Nicotinamide adenine dinucleotide phosphate in the cytosol. NAD kinase (dTTP) (EC 2.7.1.23), encoded by DSY_RS12615.
- hydrogenphosphate + N-Ribosylnicotinamide <-> proton + Nicotinamide + alpha-D-Ribose 1-phosphate in the cytosol. Purine-Nucleoside Phosphorylase (EC 2.4.2.-, 2.4.2.1), encoded by DSY_RS12430 or DSY_RS12430.
- Water + Nicotinamide -> Nicotinate + Ammonium in the cytosol. nicotinamidase (EC 3.5.1.19), encoded by DSY_RS05165.
- proton + Nicotinate + 5-Phospho-alpha-D-ribose 1-diphosphate -> Nicotinate D-ribonucleotide + Diphosphate in the cytosol. NAPRTase (EC 2.4.2.11), encoded by DSY_RS04250.
- ATP + proton + Nicotinate D-ribonucleotide -> Deamino-NAD+ + Diphosphate in the cytosol. Nicotinate-Nucleotide Adenylyltransferase (EC 2.7.7.1, 2.7.7.18), encoded by DSY_RS16865.
- ATP + Deamino-NAD+ + Ammonium -> AMP + proton + Nicotinamide adenine dinucleotide + Diphosphate in the cytosol. NAD synthase (nh3) (EC 6.3.1.5, 6.3.5.1), encoded by DSY_RS04255.
- 5,6-Dimethylbenzimidazole + Nicotinate D-ribonucleotide -> N1-(5-Phospho-alpha-D-ribosyl)-5,6-dimethylbenzimidazole + proton + Nicotinate in the cytosol. Nicotinate-nucleotide dimethylbenzimidazole phosphoribosyltransferase (EC 2.4.2.21), encoded by DSY_RS11275.
- proton + Nicotinate + alpha-D-Ribose 1-phosphate <-> Nicotinate D-ribonucleoside + hydrogenphosphate in the cytosol. nucleotide phosphatase (EC 2.4.2.1), encoded by DSY_RS12430.
- Dihydroxyacetone phosphate + Iminoaspartate -> 2 Water + hydrogenphosphate + quinolinate(2-) in the cytosol. quinolinate synthase (EC 4.1.99.-), encoded by DSY_RS23435.
- 2 proton + 5-Phospho-alpha-D-ribose 1-diphosphate + quinolinate(2-) -> Carbon dioxide + Nicotinate D-ribonucleotide + Diphosphate in the cytosol. Nicotinate-Nucleotide Diphosphorylase (Carboxylating) (EC 2.4.2.19), encoded by DSY_RS01160.

Genes: DSY_RS12615, DSY_RS04255, DSY_RS04250, DSY_RS05165, DSY_RS16865, DSY_RS11275, DSY_RS01160, DSY_RS12430, DSY_RS23435